One subsystem of The Consensus Genome-Scale Metabolic Model of Yeast (hongzhonglu/digital_cell_course), a genome-scale metabolic model of Saccharomyces cerevisiae S288C: 111 reactions and 23 genes.

1. 3-hexaprenyl-4,5-dihydroxybenzoate transport
   3-hexaprenyl-4,5-dihydroxybenzoic acid [cytoplasm] ⇌ 3-hexaprenyl-4,5-dihydroxybenzoic acid [mitochondrion]
   Evidence: PMID 11583838
   MetaNetX MNXR94863

2. ADP/ATP transporter
   ADP [cytoplasm] + ATP [mitochondrion] ⇌ ADP [mitochondrion] + ATP [cytoplasm]
   Genes: PET9 [YBL030C] or AAC3 [YBR085W] or AAC1 [YMR056C]
   Evidence: PMID 22672422, 7003152, 14998997
   KEGG R00124; MetaNetX MNXR96123

3. coenzyme A transport
   coenzyme A [cytoplasm] → coenzyme A [mitochondrion]
   Genes: LEU5 [YHR002W]
   Evidence: PMID 11158296
   MetaNetX MNXR96815

4. CTP transport
   CMP [mitochondrion] + CTP [cytoplasm] + H+ [cytoplasm] → CMP [cytoplasm] + CTP [mitochondrion] + H+ [mitochondrion]
   Genes: RIM2 [YBR192W]
   Evidence: PMID 16844075

5. CTP/CMP antiport
   CMP [mitochondrion] + CTP [cytoplasm] + 2 H+ [cytoplasm] → CMP [cytoplasm] + CTP [mitochondrion] + 2 H+ [mitochondrion]
   Genes: RIM2 [YBR192W]
   Evidence: PMID 16194150
   MetaNetX MNXR96947

6. D-lactate transport
   (R)-lactate [cytoplasm] + H+ [cytoplasm] → (R)-lactate [mitochondrion] + H+ [mitochondrion]
   Evidence: PMID 14871487
   MetaNetX MNXR97838

7. D-lactate/pyruvate antiport
   (R)-lactate [cytoplasm] + pyruvate [mitochondrion] ⇌ (R)-lactate [mitochondrion] + pyruvate [cytoplasm]
   Evidence: PMID 14871487
   MetaNetX MNXR97839

8. iron (II) transport
   iron(2+) [cytoplasm] → iron(2+) [mitochondrion]
   Genes: MRS3 [YJL133W] or MRS4 [YKR052C]
   Evidence: PMID 9660806
   MetaNetX MNXR99505

9. isopentenyl diphosphate transport
   isopentenyl diphosphate [cytoplasm] ⇌ isopentenyl diphosphate [mitochondrion]
   Evidence: PMID 11583838
   MetaNetX MNXR100876

10. L-glutamate transport
   L-glutamate [cytoplasm] → L-glutamate [mitochondrion]
   Genes: AGC1 [YPR021C]
   Evidence: PMID 14622413
   MetaNetX MNXR100301

11. malate transport
   (S)-malate [cytoplasm] + phosphate [mitochondrion] → (S)-malate [mitochondrion] + phosphate [cytoplasm]
   Genes: DIC1 [YLR348C]
   MetaNetX MNXR101374

12. NAD transport
   NAD [cytoplasm] → NAD [mitochondrion]
   Genes: YEA6 [YEL006W] or YIA6 [YIL006W]
   Evidence: PMID 16291748, 9169870
   MetaNetX MNXR101900

13. NAD transport
   dAMP [mitochondrion] + NAD [cytoplasm] → dAMP [cytoplasm] + NAD [mitochondrion]
   Genes: YIA6 [YIL006W]
   Evidence: PMID 16291748

14. NAD transport
   AMP [mitochondrion] + NAD [cytoplasm] → AMP [cytoplasm] + NAD [mitochondrion]
   Genes: YIA6 [YIL006W]
   Evidence: PMID 16291748

15. NAD transport
   dGMP [mitochondrion] + NAD [cytoplasm] → dGMP [cytoplasm] + NAD [mitochondrion]
   Genes: YIA6 [YIL006W]
   Evidence: PMID 16291748

16. ornithine transport
   H+ [cytoplasm] + ornithine [mitochondrion] → H+ [mitochondrion] + ornithine [cytoplasm]
   Genes: ORT1 [YOR130C]
   Evidence: PMID 10428783
   MetaNetX MNXR102225

17. pentaprenyl diphosphate transport
   pentaprenyl diphosphate [cytoplasm] ⇌ pentaprenyl diphosphate [mitochondrion]
   Evidence: PMID 11583838
   MetaNetX MNXR102483

18. phosphate transport
   H+ [cytoplasm] + phosphate [cytoplasm] → H+ [mitochondrion] + phosphate [mitochondrion]
   Genes: PIC2 [YER053C] or MIR1 [YJR077C]
   MetaNetX MNXR102872

19. succinate transport
   phosphate [mitochondrion] + succinate [cytoplasm] → phosphate [cytoplasm] + succinate [mitochondrion]
   Genes: DIC1 [YLR348C]
   MetaNetX MNXR104626

20. succinate-fumarate transport
   fumarate [mitochondrion] + succinate [cytoplasm] → fumarate [cytoplasm] + succinate [mitochondrion]
   Genes: SFC1 [YJR095W]
   Evidence: PMID 9395087
   MetaNetX MNXR104633

21. thiamine diphosphate transport
   TDP [cytoplasm] → TDP [mitochondrion]
   Genes: TPC1 [YGR096W]
   Evidence: PMID 12411483
   MetaNetX MNXR104824

22. UTP transport
   FMN [mitochondrion] + H+ [cytoplasm] + UMP [mitochondrion] + UTP [cytoplasm] → FMN [cytoplasm] + H+ [mitochondrion] + UMP [cytoplasm] + UTP [mitochondrion]
   Genes: RIM2 [YBR192W]
   Evidence: PMID 16844075

23. UTP/UMP antiport
   2 H+ [cytoplasm] + UMP [mitochondrion] + UTP [cytoplasm] → 2 H+ [mitochondrion] + UMP [cytoplasm] + UTP [mitochondrion]
   Genes: RIM2 [YBR192W]
   Evidence: PMID 16194150
   MetaNetX MNXR105175

24. 2-dehydro-3-deoxy-D-arabino-heptonate7-phohsphate transport
   7-phospho-2-dehydro-3-deoxy-D-arabino-heptonic acid [cytoplasm] ⇌ 7-phospho-2-dehydro-3-deoxy-D-arabino-heptonic acid [mitochondrion]
   MetaNetX MNXR94782

25. 2-dehydropantoate transport
   2-dehydropantoate [cytoplasm] ⇌ 2-dehydropantoate [mitochondrion]
   MetaNetX MNXR94793

26. 2-isopropylmalate transport
   2-isopropylmalate [cytoplasm] ⇌ 2-isopropylmalate [mitochondrion]
   Genes: OAC1 [YKL120W]

27. 2-methyl-1-butanol transport
   2-methylbutanol [cytoplasm] ⇌ 2-methylbutanol [mitochondrion]
   MetaNetX MNXR94810

28. 2-methylbutanal transport
   2-methylbutanal [cytoplasm] ⇌ 2-methylbutanal [mitochondrion]
   MetaNetX MNXR94809

29. 2-methylpropanal transport
   isobutyraldehyde [cytoplasm] ⇌ isobutyraldehyde [mitochondrion]
   MetaNetX MNXR94812

30. 2-oxobutanoate transporter
   2-oxobutanoate [cytoplasm] ⇌ 2-oxobutanoate [mitochondrion]
   Genes: AQR1 [YNL065W] or JEN1 [YKL217W]
   MetaNetX MNXR94814

31. 2-phenylethanol transport
   2-phenylethanol [mitochondrion] ⇌ 2-phenylethanol [cytoplasm]
   MetaNetX MNXR94828

32. 3-carboxy-4-methyl-2-oxopentanoate transport
   (2S)-2-isopropyl-3-oxosuccinate [cytoplasm] ⇌ (2S)-2-isopropyl-3-oxosuccinate [mitochondrion]
   MetaNetX MNXR94859

33. 3-methyl-2-oxopentanoate transport
   (S)-3-methyl-2-oxopentanoate [cytoplasm] ⇌ (S)-3-methyl-2-oxopentanoate [mitochondrion]
   MetaNetX MNXR94926

34. 3-methylbutanal transport
   3-methylbutanal [cytoplasm] ⇌ 3-methylbutanal [mitochondrion]
   MetaNetX MNXR137944
   Note: MetaNetX ID curated (PR #220)

35. 3-octaprenyl-4-hydroxybenzoate transport
   3-hexaprenyl-4-hydroxybenzoic acid [cytoplasm] ⇌ 3-hexaprenyl-4-hydroxybenzoic acid [mitochondrion]
   MetaNetX MNXR94966

36. 4-aminobenzoate transport
   4-aminobenzoate [cytoplasm] ⇌ 4-aminobenzoate [mitochondrion]
   MetaNetX MNXR94995

37. 4-aminobutanal transport
   4-aminobutanal [cytoplasm] ⇌ 4-aminobutanal [mitochondrion]
   MetaNetX MNXR94992

38. 4-aminobutyrate transport
   gamma-aminobutyrate [cytoplasm] ⇌ gamma-aminobutyrate [mitochondrion]
   MetaNetX MNXR94993

39. 4-hydroxy-2-oxoglutarate transport
   4-hydroxy-2-oxoglutarate [cytoplasm] ⇌ 4-hydroxy-2-oxoglutarate [mitochondrion]
   MetaNetX MNXR95001

40. 4-hydroxybenzoate transport
   4-hydroxybenzoate [cytoplasm] ⇌ 4-hydroxybenzoate [mitochondrion]
   MetaNetX MNXR95013

41. 5-aminolevulinate transport
   5-aminolevulinate [cytoplasm] ⇌ 5-aminolevulinate [mitochondrion]
   MetaNetX MNXR95062

42. acetaldehyde transport
   acetaldehyde [mitochondrion] ⇌ acetaldehyde [cytoplasm]
   MetaNetX MNXR95212

43. adenine transport
   adenine [cytoplasm] ⇌ adenine [mitochondrion]
   MetaNetX MNXR95445

44. asparagine transport
   L-asparagine [cytoplasm] → L-asparagine [mitochondrion]
   Genes: GNP1 [YDR508C]
   MetaNetX MNXR96069

45. CO2 transport
   carbon dioxide [cytoplasm] ⇌ carbon dioxide [mitochondrion]
   MetaNetX MNXR96810

46. D-erythrose 4-phosphate transport
   D-erythrose 4-phosphate [cytoplasm] ⇌ D-erythrose 4-phosphate [mitochondrion]
   MetaNetX MNXR97843

47. dhnpt transport
   7,8-dihydroneopterin [cytoplasm] ⇌ 7,8-dihydroneopterin [mitochondrion]

48. dihydrofolate transport
   dihydrofolic acid [cytoplasm] ⇌ dihydrofolic acid [mitochondrion]
   MetaNetX MNXR97404

49. dihydropteroate transport
   7,8-dihydropteroate [cytoplasm] ⇌ 7,8-dihydropteroate [mitochondrion]
   MetaNetX MNXR142733
   Note: MetaNetX ID curated (PR #220)

50. dihydroxyacetone phosphate transport
   dihydroxyacetone phosphate [mitochondrion] ⇌ dihydroxyacetone phosphate [cytoplasm]
   Evidence: PMID 22672422
   MetaNetX MNXR97366

51. ethanol transport, mitochondrial
   ethanol [cytoplasm] ⇌ ethanol [mitochondrion]
   MetaNetX MNXR97980

52. farnesyl diphosphate transport
   farnesyl diphosphate [cytoplasm] ⇌ farnesyl diphosphate [mitochondrion]
   MetaNetX MNXR99646

53. formate transport
   formate [mitochondrion] → formate [cytoplasm]
   MetaNetX MNXR99620

54. glycerol-3-phosphate shuttle
   glycerol 3-phosphate [cytoplasm] ⇌ glycerol 3-phosphate [mitochondrion]
   Evidence: PMID 22672422
   MetaNetX MNXR100308

55. glycine transport
   L-glycine [cytoplasm] ⇌ L-glycine [mitochondrion]
   Genes: YMC1 [YPR058W]
   MetaNetX MNXR100371

56. glycoaldehyde transport
   glycolaldehyde [cytoplasm] ⇌ glycolaldehyde [mitochondrion]
   MetaNetX MNXR100061

57. guanine transport
   guanine [cytoplasm] ⇌ guanine [mitochondrion]
   MetaNetX MNXR100465

58. guanosine transport
   guanosine [cytoplasm] → guanosine [mitochondrion]
   MetaNetX MNXR100433

59. hydroxymethylglutaryl-CoA transport
   3-hydroxy-3-methylglutaryl-CoA [cytoplasm] ⇌ 3-hydroxy-3-methylglutaryl-CoA [mitochondrion]
   MetaNetX MNXR100661

60. indole-3-acetaldehyde transport
   indol-3-ylacetaldehyde [cytoplasm] ⇌ indol-3-ylacetaldehyde [mitochondrion]
   MetaNetX MNXR100791

61. indole-3-acetate transport
   indole-3-acetate [cytoplasm] ⇌ indole-3-acetate [mitochondrion]
   MetaNetX MNXR100833

62. isoamyl alcohol transport
   isoamylol [cytoplasm] ⇌ isoamylol [mitochondrion]
   MetaNetX MNXR100775

63. isobutyl alcohol transport
   isobutanol [cytoplasm] ⇌ isobutanol [mitochondrion]
   MetaNetX MNXR100780

64. L-alanine transport
   L-alanine [mitochondrion] → L-alanine [cytoplasm]
   MetaNetX MNXR95706

65. L-erythro-4-hydroxyglutamate transport
   erythro-4-hydroxy-L-glutamic acid [cytoplasm] ⇌ erythro-4-hydroxy-L-glutamic acid [mitochondrion]
   MetaNetX MNXR97841

66. L-isoleucine transport
   L-isoleucine [mitochondrion] → L-isoleucine [cytoplasm]
   MetaNetX MNXR100824

67. L-proline transport
   L-proline [cytoplasm] ⇌ L-proline [mitochondrion]
   MetaNetX MNXR103213

68. methionine transport
   L-methionine [mitochondrion] → L-methionine [cytoplasm]
   Genes: GNP1 [YDR508C]
   MetaNetX MNXR101493

69. NH3 transport
   ammonium [cytoplasm] ⇌ ammonium [mitochondrion]
   MetaNetX MNXR101950

70. O2 transport
   oxygen [cytoplasm] ⇌ oxygen [mitochondrion]
   MetaNetX MNXR102090

71. panthetheine 4'-phosphate transport
   pantetheine 4'-phosphate [cytoplasm] ⇌ pantetheine 4'-phosphate [mitochondrion]
   MetaNetX MNXR102344

72. phenylacetaldehyde transport
   phenylacetaldehyde [cytoplasm] ⇌ phenylacetaldehyde [mitochondrion]
   MetaNetX MNXR102312

73. phenylalanine transport
   L-phenylalanine [cytoplasm] → L-phenylalanine [mitochondrion]
   MetaNetX MNXR102637

74. protoporphyrinogen IX transport
   protoporphyrinogen [cytoplasm] ⇌ protoporphyrinogen [mitochondrion]
   MetaNetX MNXR103127

75. PRPP transport
   PRPP [cytoplasm] ⇌ PRPP [mitochondrion]
   MetaNetX MNXR103216

76. pyrophosphate transport
   diphosphate [cytoplasm] ⇌ diphosphate [mitochondrion]
   MetaNetX MNXR103112

77. quinolinate transport
   quinolinate [cytoplasm] ⇌ quinolinate [mitochondrion]
   MetaNetX MNXR103401

78. riboflavin transport
   riboflavin [cytoplasm] → riboflavin [mitochondrion]
   MetaNetX MNXR104033

79. S-adenosyl-L-homocysteine transport
   S-adenosyl-L-homocysteine [cytoplasm] ⇌ S-adenosyl-L-homocysteine [mitochondrion]
   MetaNetX MNXR95626

80. serine transport
   L-serine [cytoplasm] ⇌ L-serine [mitochondrion]
   Genes: GNP1 [YDR508C]
   MetaNetX MNXR104354

81. threonine transport
   L-threonine [cytoplasm] → L-threonine [mitochondrion]
   Genes: GNP1 [YDR508C]
   MetaNetX MNXR104852

82. tryptophan transport
   L-tryptophan [cytoplasm] → L-tryptophan [mitochondrion]
   MetaNetX MNXR104949

83. tryptophol transport
   tryptophol [cytoplasm] ⇌ tryptophol [mitochondrion]
   MetaNetX MNXR100834

84. tyrosine transport
   L-tyrosine [cytoplasm] → L-tyrosine [mitochondrion]
   MetaNetX MNXR105002

85. valine transport
   L-valine [cytoplasm] ⇌ L-valine [mitochondrion]
   MetaNetX MNXR105190

86. water diffusion
   H2O [cytoplasm] ⇌ H2O [mitochondrion]
   MetaNetX MNXR98641

87. proton leak
   H+ [cytoplasm] → H+ [mitochondrion]
   Evidence: PMID 22672422
   MetaNetX MNXR100765

88. heme a transport
   heme a [mitochondrion] ⇌ heme a [cytoplasm]

89. N-acetyl-L-glutamate transport
   N-acetyl-L-glutamate [cytoplasm] ⇌ N-acetyl-L-glutamate [mitochondrion]
   Note: added after the Biolog update (PR #149); N-acetyl-L-glutamate_N Source

90. nicotinate transport
   H+ [cytoplasm] + nicotinate [cytoplasm] ⇌ H+ [mitochondrion] + nicotinate [mitochondrion]
   MetaNetX MNXR101858
   Note: added after Gapfilling (PR #185); seed:rxn12806; unknown transporter

91. propionyl-CoA transport
   ATP [cytoplasm] + H2O [cytoplasm] + propionyl-CoA [cytoplasm] → ADP [mitochondrion] + H+ [mitochondrion] + phosphate [mitochondrion] + propionyl-CoA [mitochondrion]
   MetaNetX MNXR106312
   Note: added after Gapfilling (PR #185); unknown transporter

92. oleate transport
   oleate [cytoplasm] ⇌ oleate [mitochondrion]
   MetaNetX MNXR99110
   Note: added after Gapfilling (PR #185); rhea:33655; unknown transporter

93. L-glutamine transport
   L-glutamine [cytoplasm] ⇌ L-glutamine [mitochondrion]
   MetaNetX MNXR100259
   Note: added after Gapfilling (PR #185); seed:rxn08625; unknown transporter

94. O-acetyl-L-serine transport
   O-acetyl-L-serine [cytoplasm] ⇌ O-acetyl-L-serine [mitochondrion]
   MetaNetX MNXR95416
   Note: added after Gapfilling (PR #185); rhea:29659;unknown transporter

95. hydrogen sulfide transport
   hydrogen sulfide [cytoplasm] ⇌ hydrogen sulfide [mitochondrion]
   MetaNetX MNXR100494
   Note: added after Gapfilling (PR #185); seed:rxn08689; unknown transporter

96. L-cysteinylglycine transport
   H+ [cytoplasm] + L-cysteinylglycine [cytoplasm] ⇌ H+ [mitochondrion] + L-cysteinylglycine [mitochondrion]
   MetaNetX MNXR97002
   Note: added after Gapfilling (PR #185); seed:rxn05529; unknown transporter

97. thiosulfate transport
   thiosulfate [cytoplasm] ⇌ thiosulfate [mitochondrion]
   MetaNetX MNXR104966
   Note: added after Gapfilling (PR #185); rhea:32807; unknown transporter

98. sulphite transport
   sulphite [cytoplasm] ⇌ sulphite [mitochondrion]
   MetaNetX MNXR104460
   Note: added after Gapfilling (PR #185); seed:rxn09260; unknown transporter

99. ethyl hexanoate transport, mitochondrial
   ethyl hexanoate [mitochondrion] ⇌ ethyl hexanoate [cytoplasm]
   Note: added for FA ester pathways (PR #190)

100. ethyl octanoate transport, mitochondrial
   ethyl octanoate [mitochondrion] ⇌ ethyl octanoate [cytoplasm]
   Note: added for FA ester pathways (PR #190)

101. ethyl butanoate transport, mitochondrial
   ethyl butanoate [mitochondrion] ⇌ ethyl butanoate [cytoplasm]
   Note: added for FA ester pathways (PR #190)

102. hexyl acetate transport, mitochondrial
   hexyl acetate [mitochondrion] → hexyl acetate [cytoplasm]
   Note: added for FA ester pathways (PR #190)

103. ethyl decanoate transport, mitochondrial
   ethyl decanoate [mitochondrion] → ethyl decanoate [cytoplasm]
   Note: added for FA ester pathways (PR #190)

104. ethyl acetate transport, mitochondrial
   ethyl acetate [mitochondrion] → ethyl acetate [cytoplasm]
   Note: added for FA ester pathways (PR #190)

105. 1-propyl alcohol transport, mitochondrial
   propanol [mitochondrion] ⇌ propanol [cytoplasm]
   Note: added for FA ester pathways (PR #190)

106. methionol transport, mitochondrial
   methionol [mitochondrion] ⇌ methionol [cytoplasm]
   Note: added for FA ester pathways (PR #190)

107. tyrosol transport, mitochondrial
   tyrosol [mitochondrion] ⇌ tyrosol [cytoplasm]
   Note: added for FA ester pathways (PR #190)

108. ethyl propionate transport, mitochondrial
   ethyl propionate [mitochondrion] ⇌ ethyl propionate [cytoplasm]
   Note: added for FA ester pathways (PR #190)

109. polyphosphate transport, c-m
   H+ [cytoplasm] + polyphosphate [cytoplasm] ⇌ H+ [mitochondrion] + polyphosphate [mitochondrion]
   Note: Volatile esters and polyphosphate curation (PR #337)

110. 2-oxoadipate and 2-oxoglutarate transport
   2-oxoadipic acid [mitochondrion] + 2-oxoglutarate [cytoplasm] ⇌ 2-oxoadipic acid [cytoplasm] + 2-oxoglutarate [mitochondrion]
   Genes: ODC2 [YOR222W] or ODC1 [YPL134C]
   Evidence: PMID 16844075, 11013234
   MetaNetX MNXR94819

111. oxoglutarate/malate exchange
   (S)-malate [cytoplasm] + 2-oxoglutarate [mitochondrion] → (S)-malate [mitochondrion] + 2-oxoglutarate [cytoplasm]
   Genes: ODC2 [YOR222W] or ODC1 [YPL134C]
   Evidence: PMID 16844075
   MetaNetX MNXR95659

Subsystem: Transport [c, m]